Model Exported from COBRA Toolbox (emilpaulitz/PCM): chlorophyll degradation
Organism: an organism or community that the file does not name
8 reactions and 3 genes.

1. pheophorbide-a,ferredoxin:oxygen oxidoreductase (biladiene-forming), EC 1.14.15.17
   O2, oxygen + 2 H+, proton + 2 Reduced ferredoxin + Pheophorbide a + 1.58349 prot_Q9FYC2 => 2 Oxidized ferredoxin + Red chlorophyll catabolite  (chloroplast)
   Genes: At3g44880
   Note: Imported from aragem model, gpr from Uniprot

2. primary fluorescent chlorophyll catabolite:ferredoxin oxidoreductase, EC 1.3.7.12
   2 Oxidized ferredoxin + Primary fluorescent chlorophyll catabolite + 23.6725 prot_Q8LDU4 => 2 H+, proton + 2 Reduced ferredoxin + Red chlorophyll catabolite  (chloroplast)
   Genes: At4g37000

3. primary fluorescent chlorophyll catabolite:ferredoxin oxidoreductase (reversible), EC 1.3.7.12
   2 H+, proton + 2 Reduced ferredoxin + Red chlorophyll catabolite + 22.9377 prot_Q8LDU4 => 2 Oxidized ferredoxin + Primary fluorescent chlorophyll catabolite  (chloroplast)
   Genes: At4g37000

4. Transport of primary fluorescent chlorophyll catabolite to rest of the cell
   Primary fluorescent chlorophyll catabolite [chloroplast] => Primary fluorescent chlorophyll catabolite [cytosol]

5. chlorophyllide magnesium-lyase (pheophorbide-forming), EC 4.99.1.10
   4 H+, proton + Chlorophyllide a + 0.369702 prot_Q66WT5 => Magnesium_cation + Pheophorbide a  (chloroplast)
   Genes: At4g11910

6. chlorophyllide magnesium-lyase (pheophorbide-forming) (reversible), EC 4.99.1.10
   Magnesium_cation + Pheophorbide a + 6.94061 prot_Q66WT5 => 4 H+, proton + Chlorophyllide a  (chloroplast)
   Genes: At4g11910

7. (reversible), EC 1.14.15.17
   Red chlorophyll catabolite + 0.447846 prot_standard => H2O, water + Epoxypheophorbide a  (chloroplast)

8. R11228, EC 1.14.15.17
   H2O, water + Epoxypheophorbide a + 0.447846 prot_standard => Red chlorophyll catabolite  (chloroplast)